Pyruvate metabolism - Chlamydia trachomatis L2b/Ams5
KEGG pathway ctlz00620
Organism: Chlamydia trachomatis L2b/Ams5 (Prokaryotes > Bacteria > Chlamydiota > Chlamydia)
The steps and any description are KEGG's general ones. This genome's genes are matched to them by orthology.
Class: Metabolism > Carbohydrate metabolism

## Pyruvate oxidation, pyruvate => acetyl-CoA (module M00307, complete in this genome)
1. Pyruvate + Thiamin diphosphate => 2-(alpha-Hydroxyethyl)thiamine diphosphate. Pyruvate + Thiamin diphosphate <=> 2-(alpha-Hydroxyethyl)thiamine diphosphate + CO2 (R00014, EC 1.2.4.1). Catalysed by pyruvate dehydrogenase E1 component subunit alpha: L2BAMS5_00251; pyruvate dehydrogenase E1 component subunit beta: L2BAMS5_00252.
2. 2-(alpha-Hydroxyethyl)thiamine diphosphate + Enzyme N6-(lipoyl)lysine <=> [Dihydrolipoyllysine-residue acetyltransferase] S-acetyldihydrolipoyllysine + Thiamin diphosphate (R03270, EC 1.2.4.1). Catalysed by pyruvate dehydrogenase E1 component subunit alpha: L2BAMS5_00251; pyruvate dehydrogenase E1 component subunit beta: L2BAMS5_00252.
3. [Dihydrolipoyllysine-residue acetyltransferase] S-acetyldihydrolipoyllysine <=> Acetyl-CoA + Enzyme N6-(dihydrolipoyl)lysine. Acetyl-CoA + Enzyme N6-(dihydrolipoyl)lysine <=> CoA + [Dihydrolipoyllysine-residue acetyltransferase] S-acetyldihydrolipoyllysine (R02569, EC 2.3.1.12). Catalysed by pyruvate dehydrogenase E2 component (dihydrolipoyllysine-residue acetyltransferase): L2BAMS5_00253.
Alternative to steps 1-3: Pyruvate => Acetyl-CoA. Pyruvate + CoA + NAD+ <=> Acetyl-CoA + CO2 + NADH + H+ (R00209, EC 1.2.1.104). Catalysed by pyruvate dehydrogenase E1 component subunit alpha: L2BAMS5_00251; pyruvate dehydrogenase E1 component subunit beta: L2BAMS5_00252; dihydrolipoyl dehydrogenase: L2BAMS5_00585; pyruvate dehydrogenase E2 component (dihydrolipoyllysine-residue acetyltransferase): L2BAMS5_00253.
4. Enzyme N6-(dihydrolipoyl)lysine <=> Enzyme N6-(lipoyl)lysine. Enzyme N6-(dihydrolipoyl)lysine + NAD+ <=> Enzyme N6-(lipoyl)lysine + NADH + H+ (R07618, EC 1.8.1.4). Catalysed by dihydrolipoyl dehydrogenase: L2BAMS5_00585.

## Further reactions
Oxaloacetate <=> (S)-Malate. (S)-Malate + NAD+ <=> Oxaloacetate + NADH + H+ (R00342, EC 1.1.1.37). Catalysed by malate dehydrogenase: L2BAMS5_00390.
Phosphoenolpyruvate => Pyruvate. ATP + Pyruvate <=> ADP + Phosphoenolpyruvate (R00200, EC 2.7.1.40). Catalysed by pyruvate kinase: L2BAMS5_00343.
Acetyl-CoA => Malonyl-CoA. ATP + Acetyl-CoA + HCO3- <=> ADP + Orthophosphate + Malonyl-CoA (R00742, EC 6.4.1.2). Catalysed by acetyl-CoA carboxylase, biotin carboxylase subunit: L2BAMS5_00126; acetyl-CoA carboxylase carboxyl transferase subunit alpha: L2BAMS5_00271; acetyl-CoA carboxylase carboxyl transferase subunit beta: L2BAMS5_00299; acetyl-CoA carboxylase biotin carboxyl carrier protein: L2BAMS5_00125.
Phosphoenolpyruvate => Pyruvate. Nucleoside triphosphate + Pyruvate <=> NDP + Phosphoenolpyruvate (R02320, EC 2.7.1.40). Catalysed by pyruvate kinase: L2BAMS5_00343.
Oxaloacetate <=> Phosphoenolpyruvate. GTP + Oxaloacetate <=> GDP + Phosphoenolpyruvate + CO2 (R00431, EC 4.1.1.32). Catalysed by phosphoenolpyruvate carboxykinase (GTP): L2BAMS5_00751.
Oxaloacetate <=> Phosphoenolpyruvate. ITP + Oxaloacetate <=> IDP + Phosphoenolpyruvate + CO2 (R00726, EC 4.1.1.32). Catalysed by phosphoenolpyruvate carboxykinase (GTP): L2BAMS5_00751.
(S)-Malate <=> Fumarate. (S)-Malate <=> Fumarate + H2O (R01082, EC 4.2.1.2). Catalysed by fumarate hydratase, class II: L2BAMS5_00913.

## Modules complete in this genome
Pyruvate oxidation, pyruvate => acetyl-CoA (M00307)
